GCA_001314995.1 (dienerlab/2026_strain_course): L-arginine degradation IV (arginine decarboxylase/agmatine deiminase pathway)
Organism: an organism or community that the file does not name
3 reactions and 3 genes.

reaction | equation | compartment | EC | gene rule | PMID
L-arginine carboxy-lyase (agmatine-forming) | H+ + L-Arginine -> CO2 + Agmatine | cytosol | 4.1.1.19 | CP012938_1_3470 | -
Agmatine iminohydrolase | H2O + Agmatine -> NH3 + N-Carbamoylputrescine | cytosol | 3.5.3.12 | CP012938_1_762 | -
N-Carbamoylputrescine amidohydrolase | 2 H+ + H2O + N-Carbamoylputrescine -> CO2 + NH3 + Putrescine | cytosol | 3.5.1.53 | CP012938_1_762 or CP012938_1_763 | -

Genes: CP012938_1_3470, CP012938_1_762, CP012938_1_763